rosmarinic acid biosynthesis I in an organism or community that the file does not name
Subsystem of B_producta (DriesClose/Validation-PaRMMoSaHN), a genome-scale metabolic model of an organism or community that the file does not name. It holds 13 reactions and 12 genes.

reaction | equation | compartment | EC | gene rule | PMID
rxn00483_c0: L-Tryptophan:2-oxoglutarate aminotransferase | 2-Oxoglutarate + L-Tryptophan <-> L-Glutamate + Indolepyruvate | cytosol | 2.6.1.1, 2.6.1.57, 2.6.1.27 | OCPOBL_02380 or OCPOBL_04985 | -
rxn01947_c0: 5-Hydroxy-L-tryptophan:2-oxoglutarate aminotransferase | 2-Oxoglutarate + 5-Hydroxy-L-tryptophan <-> L-Glutamate + 5-Hydroxyindolepyruvate | cytosol | 2.6.1.1, 2.6.1.57, 2.6.1.27 | OCPOBL_02380 or OCPOBL_04985 | -
rxn00495_c0: L-phenylalanine ammonia-lyase (trans-cinnamate-forming) | L-Phenylalanine -> NH3 + (E)-Cinnamate | cytosol | 4.3.1.23, 4.3.1.25 | OCPOBL_01410 or OCPOBL_11420 or OCPOBL_11455 or OCPOBL_11550 or OCPOBL_14640 or OCPOBL_25810 | -
rxn01613_c0: trans-Cinnamate:CoA ligase (AMP-forming) | ATP + CoA + (E)-Cinnamate -> PPi + H+ + AMP + Cinnamoyl-CoA | cytosol | 6.2.1.12 | OCPOBL_00465 or OCPOBL_19090 or OCPOBL_28280 | -
rxn00997_c0: Phenyllactate:NAD+ oxidoreductase | NAD + PLCT <-> H+ + NADH + Phenylpyruvate | cytosol | 1.1.1.110, 1.1.1.222 | OCPOBL_04210 | -
rxn00998_c0: Phenyllactate:NADP+ oxidoreductase | NADP + PLCT <-> H+ + NADPH + Phenylpyruvate | cytosol | 1.1.1.110, 1.1.1.222 | OCPOBL_04210 | -
rxn01182_c0: 4-Coumarate:CoA ligase (AMP-forming) | ATP + CoA + 4-Coumarate -> PPi + H+ + AMP + 4-Coumaroyl-CoA | cytosol | 6.2.1.12 | OCPOBL_00465 or OCPOBL_19090 or OCPOBL_28280 | -
rxn01427_c0: Caffeate:CoA ligase (AMP-forming) | ATP + CoA + Caffeate -> PPi + H+ + AMP + Caffeoyl-CoA | cytosol | 6.2.1.12 | OCPOBL_00465 or OCPOBL_19090 or OCPOBL_28280 | -
rxn01571_c0: Ferulate:CoA ligase (AMP-forming) | ATP + CoA + Ferulate -> PPi + H+ + AMP + Feruloyl-CoA | cytosol | 6.2.1.34 | OCPOBL_00465 or OCPOBL_19090 or OCPOBL_28280 | -
rxn01590_c0: Sinapate:CoA ligase (AMP-forming) | ATP + CoA + Sinapate -> PPi + H+ + AMP + Sinapoyl-CoA | cytosol | 6.2.1.12 | OCPOBL_00465 or OCPOBL_19090 or OCPOBL_28280 | -
rxn02392_c0: 4-hydroxyphenyllactate:NAD+ oxidoreductase | NAD + HPL <-> H+ + NADH + p-hydroxyphenylpyruvate | cytosol | 1.1.1.110, 1.1.1.222 | OCPOBL_04210 | -
rxn02394_c0: 4-Hydroxyphenyllactate:NADP+ oxidoreductase | NADP + HPL <-> H+ + NADPH + p-hydroxyphenylpyruvate | cytosol | 1.1.1.110, 1.1.1.222 | OCPOBL_04210 | -
rxn04437_c0: 4-coumarate:CoA ligase (AMP-forming) | ATP + CoA + 5-Hydroxyferulate -> PPi + AMP + 5-Hydroxyferuloyl-CoA | cytosol | 6.2.1.12 | OCPOBL_00465 or OCPOBL_19090 or OCPOBL_28280 | -

Genes: OCPOBL_02380, OCPOBL_04985, OCPOBL_01410, OCPOBL_11420, OCPOBL_11455, OCPOBL_11550, OCPOBL_14640, OCPOBL_25810, OCPOBL_04210, OCPOBL_00465, OCPOBL_19090, OCPOBL_28280